# Metabolic pathways - Eremothecium gossypii (part 7 of 7)
KEGG pathway ago01100
Organism: Eremothecium gossypii (Eukaryotes > Fungi > Ascomycetes > Saccharomycetes)
The steps and any description are KEGG's general ones. This genome's genes are matched to them by orthology.

Further reactions:
R-S-Glutathione <=> R-S-Cysteinylglycine. R-S-Glutathione + H2O <=> R-S-Cysteinylglycine + L-Glutamate (R03916, EC 2.3.2.2). Catalysed by gamma-glutamyltranspeptidase / glutathione hydrolase: AGOS_AAR144W.
R-S-Cysteinylglycine <=> S-Substituted L-cysteine. R-S-Cysteinylglycine + H2O <=> S-Substituted L-cysteine + Glycine (R04951, EC 3.4.13.-). Catalysed by Cys-Gly metallodipeptidase DUG1: AGOS_AFR252C.
Glutathione disulfide <=> Glutathione. 2 Glutathione + NADP+ <=> Glutathione disulfide + NADPH + H+ (R00115, EC 1.8.1.7). Catalysed by glutathione reductase (NADPH): AGOS_AGR196W.
Glutathione <=> 5-Oxoproline + Cys-Gly. Glutathione <=> Cys-Gly + 5-Oxoproline (R11861, EC 4.3.2.7). Catalysed by glutathione-specific gamma-glutamylcyclotransferase: AGOS_AFR184C.
Glutathione disulfide <=> Glutathione. 2 Glutathione + ROOH <=> Glutathione disulfide + H2O + ROH (R12578, EC 1.11.1.27). Catalysed by glutaredoxin/glutathione-dependent peroxiredoxin: AGOS_AGR368W.
Dolichyl diphosphate <=> Dolichyl phosphate. Dolichyl diphosphate + H2O <=> Dolichyl phosphate + Orthophosphate (R01004, EC 3.6.1.43). Catalysed by dolichyldiphosphatase: AGOS_ACL186W.
P1,P3-Bis(5'-adenosyl) triphosphate <=> ADP. P1,P3-Bis(5'-adenosyl) triphosphate + H2O <=> ADP + AMP (R00187, EC 3.6.1.29). Catalysed by bis(5'-adenosyl)-triphosphatase: AGOS_AAL053C.
L-Asparagine <=> L-Aspartate. L-Asparagine + H2O <=> L-Aspartate + Ammonia (R00485, EC 3.5.1.1). Catalysed by L-asparaginase: AGOS_AGR357W.
L-Asparagine <=> L-Aspartate. ATP + L-Aspartate + L-Glutamine + H2O <=> AMP + Diphosphate + L-Asparagine + L-Glutamate (R00578, EC 6.3.5.4). Catalysed by asparagine synthase (glutamine-hydrolysing): AGOS_AFR303W.
ITP <=> IDP. ITP + H2O <=> IDP + Orthophosphate (R00719, EC 3.6.1.5). Catalysed by Golgi apyrase: AGOS_ADR006W.
IDP <=> IMP. IDP + H2O <=> IMP + Orthophosphate (R00961, EC 3.6.1.5). Catalysed by Golgi apyrase: AGOS_ADR006W.
ITP <=> IMP. ITP + H2O <=> IMP + Diphosphate (R00720, EC 3.6.1.66). Catalysed by XTP/dITP diphosphohydrolase: AGOS_AFR425C.
ITP <=> IDP. ATP + IDP <=> ADP + ITP (R00722, EC 2.7.4.6). Catalysed by nucleoside-diphosphate kinase: AGOS_ABR096C.
Ethanol <=> Acetaldehyde. Ethanol + NAD+ <=> Acetaldehyde + NADH + H+ (R00754, EC 1.1.1.1). Catalysed by S-(hydroxymethyl)glutathione dehydrogenase / alcohol dehydrogenase: AGOS_ACL148C; alcohol dehydrogenase, propanol-preferring: AGOS_AAR084W, AGOS_ABL033C, AGOS_AER032W.
2-(alpha-Hydroxyethyl)thiamine diphosphate <=> Acetaldehyde. Acetaldehyde + Thiamin diphosphate <=> 2-(alpha-Hydroxyethyl)thiamine diphosphate (R00755, EC 4.1.1.1). Catalysed by pyruvate decarboxylase: AGOS_AAL073W, AGOS_ACL134C, AGOS_ADR254W.
D-Sorbitol <=> D-Fructose. D-Sorbitol + NAD+ <=> D-Fructose + NADH + H+ (R00875, EC 1.1.1.14). Catalysed by L-iditol 2-dehydrogenase: AGOS_ABR229C.
Dolichyl phosphate D-mannose <=> GDP-mannose + Dolichyl phosphate. GDP-mannose + Dolichyl phosphate <=> GDP + Dolichyl phosphate D-mannose (R01009, EC 2.4.1.83). Catalysed by dolichol-phosphate mannosyltransferase: AGOS_AEL275C.
D-Ribose <=> D-Ribose 5-phosphate. ATP + D-Ribose <=> ADP + D-Ribose 5-phosphate (R01051, EC 2.7.1.15). Catalysed by ribokinase: AGOS_AFR626W.
ADP-ribose <=> D-Ribose 5-phosphate. ADP-ribose + H2O <=> AMP + D-Ribose 5-phosphate (R01054, EC 3.6.1.13, 3.6.1.-). Catalysed by ADP-ribose diphosphatase: AGOS_ADL342W.
Nicotinamide-beta-riboside <=> Nicotinamide. Nicotinamide-beta-riboside + H2O <=> Nicotinamide + D-Ribose (R01273, EC 3.2.2.3). Catalysed by uridine nucleosidase: AGOS_AFR399W.
2-Oxosuccinamate <=> Oxaloacetate. 2-Oxosuccinamate + H2O <=> Oxaloacetate + Ammonia (R00348, EC 3.5.1.3). Catalysed by omega-amidase: AGOS_ACL190W.
Acyl-[acyl-carrier protein] <=> trans-2,3-Dehydroacyl-[acyl-carrier protein]. Acyl-[acyl-carrier protein] + NADP+ <=> trans-2,3-Dehydroacyl-[acyl-carrier protein] + NADPH + H+ (R01404, EC 1.3.1.-). Catalysed by fatty acid synthase subunit beta, fungi type: AGOS_AER085C; mitochondrial enoyl-[acyl-carrier protein] reductase / trans-2-enoyl-CoA reductase: AGOS_AEL081W.
5-Methylcytosine <=> Thymine. 5-Methylcytosine + H2O <=> Thymine + Ammonia (R01411, EC 3.5.4.1). Catalysed by cytosine/creatinine deaminase: AGOS_ADL328C.
D-Arabinono-1,4-lactone <=> D-Arabinose. D-Arabinose + NAD+ <=> D-Arabinono-1,4-lactone + NADH + H+ (R01574, EC 1.1.1.116). Catalysed by D-arabinose 1-dehydrogenase: AGOS_ABR094W.
D-Arabinono-1,4-lactone <=> Dehydro-D-arabinono-1,4-lactone. D-Arabinono-1,4-lactone + Oxygen <=> Dehydro-D-arabinono-1,4-lactone + Hydrogen peroxide (R02715, EC 1.1.3.37). Catalysed by D-arabinono-1,4-lactone oxidase: AGOS_AFR440C.
D-Xylose <=> Xylitol. Xylitol + NADP+ <=> D-Xylose + NADPH + H+ (R01431, EC 1.1.1.307, 1.1.1.431). Catalysed by D-xylose reductase: AGOS_ACL107C.
D-Xylose <=> Xylitol. Xylitol + NAD+ <=> D-Xylose + NADH + H+ (R09477, EC 1.1.1.307, 1.1.1.430). Catalysed by D-xylose reductase: AGOS_ACL107C.
Deoxycytidine <=> dCMP. dCMP + H2O <=> Deoxycytidine + Orthophosphate (R01664, EC 3.1.3.89). Catalysed by 5'-deoxynucleotidase: AGOS_AFL036C.
Pyridoxal <=> Pyridoxine. Pyridoxine + NADP+ <=> Pyridoxal + NADPH + H+ (R01708, EC 1.1.1.65). Catalysed by pyridoxine 4-dehydrogenase: AGOS_AAR033W.
Pyridoxal <=> Pyridoxamine. Pyridoxamine + H2O + Oxygen <=> Pyridoxal + Ammonia + Hydrogen peroxide (R01710, EC 1.4.3.5). Catalysed by pyridoxamine 5'-phosphate oxidase: AGOS_AAR186W, AGOS_AGL049C.
Pyridoxal <=> Pyridoxine. Pyridoxine + Oxygen <=> Pyridoxal + Hydrogen peroxide (R01711, EC 1.4.3.5). Catalysed by pyridoxamine 5'-phosphate oxidase: AGOS_AAR186W, AGOS_AGL049C.
(R)-S-Lactoylglutathione <=> (R)-Lactate. (R)-S-Lactoylglutathione + H2O <=> Glutathione + (R)-Lactate (R01736, EC 3.1.2.6). Catalysed by hydroxyacylglutathione hydrolase: AGOS_ACR084C.
O-Acetyl-L-homoserine <=> L-Homoserine. Acetyl-CoA + L-Homoserine <=> CoA + O-Acetyl-L-homoserine (R01776, EC 2.3.1.31). Catalysed by homoserine O-acetyltransferase/O-succinyltransferase: AGOS_AFR682C.
D-Glucosamine <=> D-Glucosamine 6-phosphate. ATP + D-Glucosamine <=> ADP + D-Glucosamine 6-phosphate (R01961, EC 2.7.1.1). Catalysed by hexokinase: AGOS_AER143W, AGOS_AFR279C, AGOS_AFR716C.
O-Acetyl-L-homoserine <=> L-Homocysteine. O-Acetyl-L-homoserine + Thiosulfate + Thioredoxin + H+ <=> L-Homocysteine + Sulfite + Thioredoxin disulfide + Acetate (R02026). Catalysed by cystathionine gamma-synthase: AGOS_AER164C.
Imidazole-4-acetaldehyde <=> Imidazole-4-acetate. Imidazole-4-acetaldehyde + NAD+ + H2O <=> Imidazole-4-acetate + NADH + H+ (R04065, EC 1.2.1.3). Catalysed by aldehyde dehydrogenase (NAD+): AGOS_ACL044W, AGOS_ADR417W, AGOS_AFL201W.
5alpha-Pregnane-3,20-dione <=> Progesterone. 5alpha-Pregnane-3,20-dione + NADP+ <=> Progesterone + NADPH + H+ (R02208, EC 1.3.1.22). Catalysed by 3-oxo-5-alpha-steroid 4-dehydrogenase 3 / polyprenol reductase: AGOS_ADL073W.
Arachidonate <=> Phosphatidylcholine. Phosphatidylcholine + H2O <=> 1-Acyl-sn-glycero-3-phosphocholine + Arachidonate (R01317, EC 3.1.1.4). Catalysed by TAG lipase / steryl ester hydrolase / phospholipase A2 / LPA acyltransferase: AGOS_ADR231C.
Nicotinamide-beta-riboside <=> Nicotinamide. Nicotinamide-beta-riboside + Orthophosphate <=> Nicotinamide + alpha-D-Ribose 1-phosphate (R02294, EC 2.4.2.1). Catalysed by purine-nucleoside phosphorylase: AGOS_ACR198W.
Nicotinamide-beta-riboside <=> Nicotinamide D-ribonucleotide. Nicotinamide D-ribonucleotide + H2O <=> Nicotinamide-beta-riboside + Orthophosphate (R02323, EC 3.1.3.-). Catalysed by IMP and pyridine-specific 5'-nucleotidase: AGOS_AAR112C; pyrimidine and pyridine-specific 5'-nucleotidase: AGOS_AFR234W.
Nicotinamide D-ribonucleotide <=> NAD+. ATP + Nicotinamide D-ribonucleotide <=> Diphosphate + NAD+ (R00137, EC 2.7.7.1, 2.7.7.18). Catalysed by nicotinamide mononucleotide adenylyltransferase: AGOS_AGR022C; nicotinamide-nucleotide adenylyltransferase: AGOS_AFR721W.
Nicotinamide-beta-riboside <=> Nicotinamide D-ribonucleotide. ATP + Nicotinamide-beta-riboside <=> ADP + Nicotinamide D-ribonucleotide (R02324, EC 2.7.1.22). Catalysed by nicotinamide/nicotinate riboside kinase: AGOS_AGR342C.
Deoxycytidine <=> Deoxyuridine. Deoxycytidine + H2O <=> Deoxyuridine + Ammonia (R02485, EC 3.5.4.5). Catalysed by cytidine deaminase: AGOS_AGL123W.
Deoxyuridine <=> dUMP. dUMP + H2O <=> Deoxyuridine + Orthophosphate (R02102, EC 3.1.3.89). Catalysed by 5'-deoxynucleotidase: AGOS_AFL036C.
Deoxyuridine <=> Uracil. Deoxyuridine + Orthophosphate <=> Uracil + 2-Deoxy-D-ribose 1-phosphate (R02484, EC 2.4.2.1). Catalysed by purine-nucleoside phosphorylase: AGOS_ACR198W.
(R)-S-Lactoylglutathione <=> Methylglyoxal. (R)-S-Lactoylglutathione <=> Glutathione + Methylglyoxal (R02530, EC 4.4.1.5). Catalysed by lactoylglutathione lyase: AGOS_ADR286C.
N-Trimethyl-2-aminoethylphosphonate <=> CMP-N-trimethyl-2-aminoethylphosphonate. CTP + N-Trimethyl-2-aminoethylphosphonate <=> Diphosphate + CMP-N-trimethyl-2-aminoethylphosphonate (R02590, EC 2.7.7.15). Catalysed by choline-phosphate cytidylyltransferase: AGOS_ACL118C.
CMP-N-trimethyl-2-aminoethylphosphonate <=> Diacylglyceryl-N-trimethyl-2-aminoethylphosphonate. CMP-N-trimethyl-2-aminoethylphosphonate + 1,2-Diacyl-sn-glycerol <=> CMP + Diacylglyceryl-N-trimethyl-2-aminoethylphosphonate (R04922, EC 2.7.8.2). Catalysed by diacylglycerol cholinephosphotransferase: AGOS_AGR344W.
beta-D-Fructose 6-phosphate <=> alpha-D-Glucose 6-phosphate. alpha-D-Glucose 6-phosphate <=> beta-D-Fructose 6-phosphate (R02740, EC 5.3.1.9). Catalysed by glucose-6-phosphate isomerase: AGOS_AEL249C.
2-Deoxy-D-ribose 5-phosphate <=> Deoxyribose. 2-Deoxy-D-ribose 5-phosphate + ADP <=> Deoxyribose + ATP (R02750, EC 2.7.1.15). Catalysed by ribokinase: AGOS_AFR626W.
3-Oxoacyl-[acyl-carrier protein] <=> (3R)-3-Hydroxyacyl-[acyl-carrier protein]. (3R)-3-Hydroxyacyl-[acyl-carrier protein] + NADP+ <=> 3-Oxoacyl-[acyl-carrier protein] + NADPH + H+ (R02767, EC 1.1.1.100). Catalysed by 3-oxoacyl-[acyl-carrier protein] reductase: AGOS_ABR076C.
(3R)-3-Hydroxyacyl-[acyl-carrier protein] <=> trans-2,3-Dehydroacyl-[acyl-carrier protein]. (3R)-3-Hydroxyacyl-[acyl-carrier protein] <=> trans-2,3-Dehydroacyl-[acyl-carrier protein] + H2O (R10208, EC 4.2.1.-). Catalysed by 3-hydroxyacyl-thioester dehydratase, fungi type: AGOS_AAL038W.
XTP <=> Xanthosine 5'-phosphate. XTP + H2O <=> Xanthosine 5'-phosphate + Diphosphate (R02720, EC 3.6.1.66). Catalysed by XTP/dITP diphosphohydrolase: AGOS_AFR425C.
Pantetheine <=> Pantetheine 4'-phosphate. ATP + Pantetheine <=> ADP + Pantetheine 4'-phosphate (R02971, EC 2.7.1.33). Catalysed by type II pantothenate kinase: AGOS_AFR729C.
Leukotriene B4 <=> Leukotriene A4. Leukotriene A4 + H2O <=> Leukotriene B4 (R03057, EC 3.3.2.6). Catalysed by leukotriene-A4 hydrolase: AGOS_ADL233W.
O-Acetyl-L-homoserine <=> L-Cystathionine. O-Acetyl-L-homoserine + L-Cysteine <=> L-Cystathionine + Acetate (R03217, EC 2.5.1.48). Catalysed by cystathionine gamma-synthase: AGOS_AER164C.
4-Trimethylammoniobutanal <=> 4-Trimethylammoniobutanoate. 4-Trimethylammoniobutanal + NAD+ + H2O <=> 4-Trimethylammoniobutanoate + NADH + H+ (R03283, EC 1.2.1.3). Catalysed by aldehyde dehydrogenase (NAD+): AGOS_ACL044W, AGOS_ADR417W, AGOS_AFL201W.
N6,N6,N6-Trimethyl-L-lysine <=> (3S)-3-Hydroxy-N6,N6,N6-trimethyl-L-lysine. N6,N6,N6-Trimethyl-L-lysine + 2-Oxoglutarate + Oxygen <=> (3S)-3-Hydroxy-N6,N6,N6-trimethyl-L-lysine + Succinate + CO2 (R03451, EC 1.14.11.8). Catalysed by trimethyllysine dioxygenase: AGOS_AEL035W.
Carbamate <=> Carbamoyl phosphate. ATP + Carbamate <=> ADP + Carbamoyl phosphate (R01395, EC 6.3.5.5). Catalysed by carbamoyl-phosphate synthase large subunit: AGOS_ABR157W; carbamoyl-phosphate synthase small subunit: AGOS_AFR534W; carbamoyl-phosphate synthase / aspartate carbamoyltransferase: AGOS_ACR263C.
Linoleate <=> Phosphatidylcholine. Phosphatidylcholine + H2O <=> 1-Acyl-sn-glycero-3-phosphocholine + Linoleate (R07064, EC 3.1.1.4). Catalysed by TAG lipase / steryl ester hydrolase / phospholipase A2 / LPA acyltransferase: AGOS_ADR231C.
Glutaminyl-tRNA <=> L-Glutamine. ATP + L-Glutamine + tRNA(Gln) <=> AMP + Diphosphate + Glutaminyl-tRNA (R03652, EC 6.1.1.18). Catalysed by glutaminyl-tRNA synthetase: AGOS_AGR259C.
Aminoacetone <=> Methylglyoxal. Aminoacetone + H2O + Oxygen <=> Methylglyoxal + Ammonia + Hydrogen peroxide (R02529, EC 1.4.3.21). Catalysed by primary-amine oxidase: AGOS_AGL073W.
Tryparedoxin <=> Tryparedoxin disulfide. 2'-Deoxyribonucleoside diphosphate + Tryparedoxin disulfide + H2O <=> Ribonucleoside diphosphate + Tryparedoxin (R08363, EC 1.17.4.1). Catalysed by ribonucleoside-diphosphate reductase subunit M1: AGOS_ACR155W, AGOS_ADL057W; ribonucleoside-diphosphate reductase subunit M2: AGOS_AAL136C.
Protein lysine <=> Protein N6-methyl-L-lysine. Protein lysine + S-Adenosyl-L-methionine <=> Protein N6-methyl-L-lysine + S-Adenosyl-L-homocysteine (R03875, EC 2.1.1.354, 2.1.1.359, 2.1.1.360, 2.1.1.59). Catalysed by [histone H3]-lysine4 N-trimethyltransferase SETD1: AGOS_ABR136W; [histone H3]-lysine79 N-trimethyltransferase: AGOS_AER326C; [cytochrome c]-lysine N-methyltransferase: AGOS_AER246W; [histone H3]-lysine36 N-trimethyltransferase: AGOS_AEL128C.
Protein N6-methyl-L-lysine <=> Protein N6,N6-dimethyl-L-lysine. S-Adenosyl-L-methionine + Protein N6-methyl-L-lysine <=> S-Adenosyl-L-homocysteine + Protein N6,N6-dimethyl-L-lysine (R04866, EC 2.1.1.354, 2.1.1.359, 2.1.1.360, 2.1.1.59). Catalysed by [histone H3]-lysine4 N-trimethyltransferase SETD1: AGOS_ABR136W; [histone H3]-lysine79 N-trimethyltransferase: AGOS_AER326C; [cytochrome c]-lysine N-methyltransferase: AGOS_AER246W; [histone H3]-lysine36 N-trimethyltransferase: AGOS_AEL128C.
Protein N6,N6-dimethyl-L-lysine <=> Protein N6,N6,N6-trimethyl-L-lysine. S-Adenosyl-L-methionine + Protein N6,N6-dimethyl-L-lysine <=> S-Adenosyl-L-homocysteine + Protein N6,N6,N6-trimethyl-L-lysine (R04867, EC 2.1.1.354, 2.1.1.359, 2.1.1.360, 2.1.1.59). Catalysed by [histone H3]-lysine4 N-trimethyltransferase SETD1: AGOS_ABR136W; [histone H3]-lysine79 N-trimethyltransferase: AGOS_AER326C; [cytochrome c]-lysine N-methyltransferase: AGOS_AER246W; [histone H3]-lysine36 N-trimethyltransferase: AGOS_AEL128C.
Glutaminyl-tRNA <=> L-Glutamyl-tRNA(Gln). Glutaminyl-tRNA + L-Glutamate + Orthophosphate + ADP <=> L-Glutamyl-tRNA(Gln) + L-Glutamine + ATP + H2O (R03905, EC 6.3.5.7). Catalysed by aspartyl-tRNA(Asn)/glutamyl-tRNA(Gln) amidotransferase subunit A: AGOS_ABR140C; aspartyl-tRNA(Asn)/glutamyl-tRNA(Gln) amidotransferase subunit B: AGOS_AGL303W; glutamyl-tRNA(Gln) amidotransferase subunit F: AGOS_AAR093C.
2-Methylbut-2-enoyl-CoA <=> (S)-2-Methylbutanoyl-CoA. (S)-2-Methylbutanoyl-CoA + Acceptor <=> 2-Methylbut-2-enoyl-CoA + Reduced acceptor (R03172, EC 1.3.8.7). Catalysed by acyl-CoA dehydrogenase: AGOS_AFL213W.
2-Aminoethylphosphonate <=> CMP-2-aminoethylphosphonate. CTP + 2-Aminoethylphosphonate <=> Diphosphate + CMP-2-aminoethylphosphonate (R04247, EC 2.7.7.14). Catalysed by ethanolamine-phosphate cytidylyltransferase: AGOS_AFR504W.
O-1-Alk-1-enyl-2-acyl-sn-glycero-3-phosphoethanolamine <=> 2-Acyl-1-(1-alkenyl)-sn-glycero-3-phosphate. O-1-Alk-1-enyl-2-acyl-sn-glycero-3-phosphoethanolamine + H2O <=> 2-Acyl-1-(1-alkenyl)-sn-glycero-3-phosphate + Ethanolamine (R07385, EC 3.1.4.4). Catalysed by phospholipase D1/2: AGOS_AFR071W.
Phosphatidylinositol-3,4,5-trisphosphate <=> 1-Phosphatidyl-D-myo-inositol 4,5-bisphosphate. Phosphatidylinositol-3,4,5-trisphosphate + H2O <=> 1-Phosphatidyl-D-myo-inositol 4,5-bisphosphate + Orthophosphate (R04513, EC 3.1.3.67). Catalysed by phosphatidylinositol-3,4,5-trisphosphate 3-phosphatase and dual-specificity protein phosphatase PTEN: AGOS_AGR341C.
5-Hydroxyindoleacetaldehyde <=> 5-Hydroxyindoleacetate. 5-Hydroxyindoleacetaldehyde + NAD+ + H2O <=> 5-Hydroxyindoleacetate + H+ + NADH (R04903, EC 1.2.1.3). Catalysed by aldehyde dehydrogenase (NAD+): AGOS_ACL044W, AGOS_ADR417W, AGOS_AFL201W.
Se-Methyl-L-selenocysteine <=> Methaneselenol. Se-Methyl-L-selenocysteine + H2O <=> Pyruvate + Ammonia + Methaneselenol (R09366, EC 4.4.1.1). Catalysed by cystathionine gamma-lyase: AGOS_AEL341W.
L-Selenocysteine <=> L-Selenocystathionine. O-Phosphorylhomoserine + L-Selenocysteine <=> L-Selenocystathionine + Orthophosphate (R04944, EC 2.5.1.48). Catalysed by cystathionine gamma-synthase: AGOS_AER164C.
L-Selenocystathionine <=> Selenohomocysteine. L-Selenocystathionine + H2O <=> Selenohomocysteine + Ammonia + Pyruvate (R04941, EC 4.4.1.13). Catalysed by cysteine-S-conjugate beta-lyase: AGOS_ACL059C.
Selenohomocysteine <=> L-Selenomethionine. Selenohomocysteine + 5-Methyltetrahydropteroyltri-L-glutamate <=> L-Selenomethionine + Tetrahydropteroyltri-L-glutamate (R09365, EC 2.1.1.14). Catalysed by 5-methyltetrahydropteroyltriglutamate--homocysteine methyltransferase: AGOS_ABR212C.
L-Selenomethionine <=> Methaneselenol. L-Selenomethionine + H2O <=> Methaneselenol + Ammonia + 2-Oxobutanoate (R04770, EC 4.4.1.1). Catalysed by cystathionine gamma-lyase: AGOS_AEL341W.
L-Selenomethionine <=> Selenomethionyl-tRNA(Met). ATP + L-Selenomethionine + tRNA(Met) <=> AMP + Diphosphate + Selenomethionyl-tRNA(Met) (R04773, EC 6.1.1.10). Catalysed by methionyl-tRNA synthetase: AGOS_AAL133W, AGOS_AGR332C.
L-Selenocysteine <=> L-Selenocystathionine. O-Succinyl-L-homoserine + L-Selenocysteine <=> L-Selenocystathionine + Succinate (R04946, EC 2.5.1.48). Catalysed by cystathionine gamma-synthase: AGOS_AER164C.
trans-3-Chloroacrylic acid <=> trans-3-Chloroallyl aldehyde. trans-3-Chloroallyl aldehyde + H2O <=> trans-3-Chloroacrylic acid + 2 H+ (R05237, EC 1.2.1.3). Catalysed by aldehyde dehydrogenase (NAD+): AGOS_ACL044W, AGOS_ADR417W, AGOS_AFL201W.
trans-3-Chloroallyl aldehyde <=> trans-3-Chloro-2-propene-1-ol. trans-3-Chloro-2-propene-1-ol + NAD+ <=> trans-3-Chloroallyl aldehyde + NADH + H+ (R05233, EC 1.1.1.1). Catalysed by S-(hydroxymethyl)glutathione dehydrogenase / alcohol dehydrogenase: AGOS_ACL148C; alcohol dehydrogenase, propanol-preferring: AGOS_AAR084W, AGOS_ABL033C, AGOS_AER032W.
cis-3-Chloroacrylic acid <=> cis-3-Chloroallyl aldehyde. cis-3-Chloroallyl aldehyde + H2O <=> cis-3-Chloroacrylic acid + 2 H+ (R05238, EC 1.2.1.3). Catalysed by aldehyde dehydrogenase (NAD+): AGOS_ACL044W, AGOS_ADR417W, AGOS_AFL201W.
cis-3-Chloroallyl aldehyde <=> cis-3-Chloro-2-propene-1-ol. cis-3-Chloro-2-propene-1-ol + NAD+ <=> cis-3-Chloroallyl aldehyde + NADH + H+ (R05234, EC 1.1.1.1). Catalysed by S-(hydroxymethyl)glutathione dehydrogenase / alcohol dehydrogenase: AGOS_ACL148C; alcohol dehydrogenase, propanol-preferring: AGOS_AAR084W, AGOS_ABL033C, AGOS_AER032W.
Chloroacetic acid <=> Chloroacetaldehyde. Chloroacetaldehyde + NAD+ + H2O <=> Chloroacetic acid + NADH + H+ (R05286, EC 1.2.1.3). Catalysed by aldehyde dehydrogenase (NAD+): AGOS_ACL044W, AGOS_ADR417W, AGOS_AFL201W.
1-Phosphatidyl-1D-myo-inositol 3,5-bisphosphate <=> 1-Phosphatidyl-1D-myo-inositol 3-phosphate. ATP + 1-Phosphatidyl-1D-myo-inositol 3-phosphate <=> ADP + 1-Phosphatidyl-1D-myo-inositol 3,5-bisphosphate (R05802, EC 2.7.1.150). Catalysed by 1-phosphatidylinositol-3-phosphate 5-kinase: AGOS_AER188C.
L-Allothreonine <=> Glycine. L-Allothreonine <=> Glycine + Acetaldehyde (R06171, EC 4.1.2.48). Catalysed by threonine aldolase: AGOS_AFR366W, AGOS_AGR200W.
1-(1-Alkenyl)-sn-glycero-3-phosphoethanolamine <=> O-1-Alk-1-enyl-2-acyl-sn-glycero-3-phosphoethanolamine. O-1-Alk-1-enyl-2-acyl-sn-glycero-3-phosphoethanolamine + H2O <=> 1-(1-Alkenyl)-sn-glycero-3-phosphoethanolamine + Carboxylate (R07379, EC 3.1.1.4). Catalysed by TAG lipase / steryl ester hydrolase / phospholipase A2 / LPA acyltransferase: AGOS_ADR231C.
Links Long-chain acyl-CoA and CoA. Long-chain acyl-CoA + H2O <=> Long-chain fatty acid + CoA (R09450, EC 3.1.2.2). Catalysed by acyl-coenzyme A thioesterase 1/2/4: AGOS_ACL122W.
Phosphatidylinositol-3,4,5-trisphosphate <=> 1-Phosphatidyl-1D-myo-inositol 3,4-bisphosphate. Phosphatidylinositol-3,4,5-trisphosphate + H2O <=> 1-Phosphatidyl-1D-myo-inositol 3,4-bisphosphate + Orthophosphate (R09827, EC 3.1.3.36). Catalysed by synaptojanin: AGOS_ADL002C, AGOS_AFL228W.
Very-long-chain (3R)-3-hydroxyacyl-CoA <=> Very-long-chain 3-oxoacyl-CoA. Very-long-chain (3R)-3-hydroxyacyl-CoA + NADP+ <=> Very-long-chain 3-oxoacyl-CoA + NADPH + H+ (R10826, EC 1.1.1.330). Catalysed by 17beta-estradiol 17-dehydrogenase / very-long-chain 3-oxoacyl-CoA reductase: AGOS_ADR059C.
Very-long-chain (3R)-3-hydroxyacyl-CoA <=> Very-long-chain trans-2,3-dehydroacyl-CoA. Very-long-chain (3R)-3-hydroxyacyl-CoA <=> Very-long-chain trans-2,3-dehydroacyl-CoA + H2O (R10827, EC 4.2.1.134). Catalysed by very-long-chain (3R)-3-hydroxyacyl-CoA dehydratase: AGOS_AFR090W.
L-Allothreonine <=> L-2-Amino-3-oxobutanoic acid. L-Allothreonine + NADP+ <=> L-2-Amino-3-oxobutanoic acid + NADPH + H+ (R10851, EC 1.1.1.381). Catalysed by 3-hydroxy acid dehydrogenase / malonic semialdehyde reductase: AGOS_AFR561W.
1-Phosphatidyl-1D-myo-inositol 3,5-bisphosphate <=> 1-Phosphatidyl-1D-myo-inositol 5-phosphate. 1-Phosphatidyl-1D-myo-inositol 3,5-bisphosphate + H2O <=> 1-Phosphatidyl-1D-myo-inositol 5-phosphate + Orthophosphate (R10928, EC 3.1.3.95). Catalysed by myotubularin-related protein 6/7/8: AGOS_ABR152C.
(S)-2-Aminobutanoate <=> 2-Oxobutanoate. (S)-2-Aminobutanoate + 2-Oxoglutarate <=> 2-Oxobutanoate + L-Glutamate (R10991, EC 2.6.1.42). Catalysed by branched-chain amino acid aminotransferase: AGOS_ADL384W.
(S)-2-Aminobutanoate <=> gamma-L-Glutamyl-L-2-aminobutyrate. ATP + L-Glutamate + (S)-2-Aminobutanoate <=> ADP + Orthophosphate + gamma-L-Glutamyl-L-2-aminobutyrate (R10993, EC 6.3.2.2). Catalysed by glutamate---cysteine ligase catalytic subunit: AGOS_AFR086C.
gamma-L-Glutamyl-L-2-aminobutyrate <=> Ophthalmate. ATP + gamma-L-Glutamyl-L-2-aminobutyrate + Glycine <=> ADP + Orthophosphate + Ophthalmate (R10994, EC 6.3.2.3). Catalysed by glutathione synthase: AGOS_ACR284C.
1-Phosphatidyl-1D-myo-inositol 3,5-bisphosphate <=> 1-Phosphatidyl-1D-myo-inositol 3-phosphate. 1-Phosphatidyl-1D-myo-inositol 3,5-bisphosphate + H2O <=> 1-Phosphatidyl-1D-myo-inositol 3-phosphate + Orthophosphate (R12124, EC 3.1.3.-). Catalysed by phosphatidylinositol 3,5-bisphosphate 5-phosphatase: AGOS_ADL195C.
Polyprenol <=> Dolichol. Dolichol + NADP+ <=> Polyprenol + NADPH + H+ (R12299, EC 1.3.1.94). Catalysed by 3-oxo-5-alpha-steroid 4-dehydrogenase 3 / polyprenol reductase: AGOS_ADL073W.
Dolichol <=> Dolichyl phosphate. CTP + Dolichol <=> CDP + Dolichyl phosphate (R01018, EC 2.7.1.108). Catalysed by dolichol kinase: AGOS_ABR051C.
Dolichal <=> ditrans,polycis-Polyprenal. Dolichal + NADP+ <=> ditrans,polycis-Polyprenal + NADPH + H+ (R13444, EC 1.3.1.94). Catalysed by 3-oxo-5-alpha-steroid 4-dehydrogenase 3 / polyprenol reductase: AGOS_ADL073W.
C22972 <=> C22966 + Hexadecanoic acid. C22972 + H2O <=> C22966 + Hexadecanoic acid (R12687, EC 3.-.-.-). Catalysed by GPI inositol-deacylase: AGOS_AFR521W.
C22966 <=> C22967. C22966 + H2O <=> C22967 + Unsaturated fatty acid (R13395, EC 3.1.1.-). Catalysed by post-GPI attachment to proteins factor 3: AGOS_AFR678C.
beta-D-Fructose 2,6-bisphosphate <=> D-Fructose 6-phosphate. ATP + D-Fructose 6-phosphate <=> ADP + beta-D-Fructose 2,6-bisphosphate (R13202, EC 2.7.1.105). Catalysed by 6-phosphofructo-2-kinase: AGOS_ADL183C, AGOS_ADL237C.
Acyl-[acyl-carrier protein] + Malonyl-[acyl-carrier protein] <=> 3-Oxoacyl-[acyl-carrier protein] + CO2 + Acyl-carrier protein (R02768, EC 2.3.1.179). Catalysed by 3-oxoacyl-[acyl-carrier-protein] synthase II: AGOS_ADL072C.

Other genes on the map:
AGOS_AEL067W: AEL067Wp [K00411; EC 7.1.1.8]
AGOS_AMI008W: AMI008Wp [K00412]
AGOS_ADR208W: ADR208Wp [K00413]
AGOS_ABR146W: ABR146Wp [K00414]
AGOS_ACL199C: ACL199Cp [K00415]
AGOS_ADL124C: ADL124Cp [K00416]
AGOS_AFR731W: AFR731Wp [K00417]
AGOS_AEL121W: AEL121Wp [K00418]
AGOS_AAL145W: AAL145Wp [K00419]
AGOS_AGL059C: AGL059Cp [K00420]
AGOS_AAL078W: AAL078Wp [K00507; EC 1.14.19.1]
AGOS_AAR153C: AAR153Cp [K00507; EC 1.14.19.1]
AGOS_AGL085C: AGL085Cp [K01535; EC 7.1.2.1]
AGOS_AGR362C: AGR362Cp [K01549]
AGOS_AGL367WA: AGL367W-Ap [K02125]
AGOS_AMI005W: AMI005Wp [K02125]
AGOS_AMI006W: AMI006Wp [K02126]
AGOS_AEL251C: AEL251Cp [K02127]
AGOS_AMI007W: AMI007Wp [K02128]
AGOS_AGL272C: AGL272Cp [K02132]
AGOS_ABR169W: ABR169Wp [K02133; EC 7.1.2.2]
AGOS_AEL008W: AEL008Wp [K02134]
AGOS_ACR021W: ACR021Wp [K02135]
AGOS_ACL176W: ACL176Wp [K02136]
AGOS_AAL065C: AAL065Cp [K02137]
AGOS_ACL097C: ACL097Cp [K02138]
AGOS_ACR203W: ACR203Wp [K02139]
AGOS_ADL025W: ADL025Wp [K02140]
AGOS_AGR295C: AGR295Cp [K02141]
AGOS_AER163W: AER163Wp [K02142]
AGOS_AAR108WA: AAR108W-Ap [K02143]
AGOS_AER021C: AER021Cp [K02143]
AGOS_ACR181C: ACR181Cp [K02144]
AGOS_ADR102W: ADR102Wp [K02145; EC 7.1.2.2]
AGOS_AER146C: AER146Cp [K02146]
AGOS_ADL380W: ADL380Wp [K02147]
AGOS_ADR146C: ADR146Cp [K02148]
AGOS_AAR130C: AAR130Cp [K02149]
AGOS_ADR358W: ADR358Wp [K02150]
AGOS_AGL052W: AGL052Wp [K02151]
AGOS_AAL076W: AAL076Wp [K02152]
AGOS_AAL005W: AAL005Wp [K02153]
AGOS_ADR127W: ADR127Wp [K02154]
AGOS_ADR177C: ADR177Cp [K02154]
AGOS_AEL074W: AEL074Wp [K02155]
AGOS_AFL141C: AFL141Cp [K02155]
AGOS_AMI002W: AMI002Wp [K02256; EC 7.1.1.9]
AGOS_ACR106C: ACR106Cp [K02258]
AGOS_AAL161W: AAL161Wp [K02260]
AGOS_AMI001W: AMI001Wp [K02261]
AGOS_AMI003W: AMI003Wp [K02262]
AGOS_ADL243W: ADL243Wp [K02263]
AGOS_ACL110W: ACL110Wp [K02264]
AGOS_AFR193W: AFR193Wp [K02265]
AGOS_AFR196C: AFR196Cp [K02266]
AGOS_ADR240C: ADR240Cp [K02267]
AGOS_AER063W: AER063Wp [K02269]
AGOS_AGL216W: AGL216Wp [K02269]
AGOS_AER062C: AER062Cp [K02272]
AGOS_ACR071W: ACR071Wp [K03661]
AGOS_ADR262C: ADR262Cp [K03885; EC 1.6.5.9]
AGOS_AFR447C: AFR447Cp [K03885; EC 1.6.5.9]
AGOS_AER103W: AER103Wp [K03955]
AGOS_AGR087C: AGR087Cp [K05289]
AGOS_ADR299W: ADR299Wp [K05290]
AGOS_ADR180C: ADR180Cp [K05291]
AGOS_ADR333C: ADR333Cp [K05292]
AGOS_AEL273C: AEL273Cp [K05293]
AGOS_AGL259C: AGL259Cp [K05529; EC 2.4.1.232]
AGOS_ABL124W: ABL124Wp [K05530; EC 2.4.1.-]
AGOS_AFR454W: AFR454Wp [K05531; EC 2.4.1.-]
AGOS_AEL142W: AEL142Wp [K05532; EC 2.4.1.-]
AGOS_AFR357W: AFR357Wp [K05533; EC 2.4.1.-]
AGOS_AFR435W: AFR435Wp [K05534; EC 2.4.1.-]
AGOS_AEL082W: AEL082Wp [K05535; EC 2.4.1.-]
AGOS_AER018C: AER018Cp [K05535; EC 2.4.1.-]
AGOS_AEL148W: AEL148Wp [K05536; EC 2.4.1.-]
AGOS_AFL235W: AFL235Wp [K05538; EC 2.4.1.-]
AGOS_AFR360W: AFR360Wp [K08738]
AGOS_AFR589C: AFR589Cp [K10256; EC 1.14.19.6, 1.14.19.22]
AGOS_AEL106W: AEL106Wp [K19029; EC 2.7.1.105, 3.1.3.46]
AGOS_ACL185C: ACL185Cp [K19030; EC 2.7.1.105, 3.1.3.46]
AGOS_AER276C: AER276Cp [K22337]
AGOS_AFL067W: AFL067Wp [K25162]

Modules complete in this genome:
Valine/isoleucine biosynthesis, pyruvate => valine / 2-oxobutanoate => isoleucine (M00019)
Serine biosynthesis, glycerate-3P => serine (M00020)
Shikimate pathway, phosphoenolpyruvate + erythrose-4P => chorismate (M00022)
Tryptophan biosynthesis, chorismate => tryptophan (M00023)
Phenylalanine biosynthesis, chorismate => phenylpyruvate => phenylalanine (M00024)
Tyrosine biosynthesis, chorismate => HPP => tyrosine (M00025)
C10-C20 isoprenoid biosynthesis, non-plant eukaryotes (M00367)
Histidine biosynthesis, PRPP => histidine (M00026)
Ornithine biosynthesis, glutamate => ornithine (M00028)
Lysine biosynthesis, AAA pathway, 2-oxoglutarate => 2-aminoadipate => lysine (M00030)
Ubiquinone biosynthesis, eukaryotes, 4-hydroxybenzoate + polyprenyl-PP => ubiquinone (M00128)
De novo purine biosynthesis, PRPP + glutamine => IMP (M00048)
Adenine ribonucleotide biosynthesis, IMP => ADP,ATP (M00049)
Guanine ribonucleotide biosynthesis, IMP => GDP,GTP (M00050)
De novo pyrimidine biosynthesis, glutamine (+ PRPP) => UMP (M00051)
Pyrimidine ribonucleotide biosynthesis, UMP => UDP/UTP,CDP/CTP (M00052)
Polyamine biosynthesis, arginine => ornithine => putrescine (M00134)
Deoxyribonucleotide biosynthesis, ADP/GDP/CDP/UDP => dATP/dGTP/dCTP/dUTP (M00053)
Methionine salvage pathway (M00034)
beta-Oxidation, acyl-CoA synthesis (M00086)
GPI-anchor biosynthesis, core oligosaccharide (M00065)
C1-unit interconversion, eukaryotes (M00141)
N-glycan precursor biosynthesis (M00055)
Cysteine biosynthesis, homocysteine + serine => cysteine (M00338)
Succinate dehydrogenase (ubiquinone) (M00148)
Citrate cycle, first carbon oxidation, oxaloacetate => 2-oxoglutarate (M00010)
Citrate cycle, second carbon oxidation, 2-oxoglutarate => oxaloacetate (M00011)
Glyoxylate cycle (M00012)
Glycolysis, core module involving three-carbon compounds (M00002)
Gluconeogenesis, oxaloacetate => fructose-6P (M00003)
Pentose phosphate pathway (Pentose phosphate cycle) (M00004)
PRPP biosynthesis, ribose-5P => PRPP (M00005)
Lysine biosynthesis, 2-oxoglutarate => 2-oxoadipate (M00433)
Pentose phosphate pathway, oxidative phase, glucose-6P => ribulose-5P (M00006)
Glycolysis (Embden-Meyerhof pathway), glucose => pyruvate (M00001)
Fatty acid elongation in endoplasmic reticulum (M00415)
Pentose phosphate pathway, non-oxidative phase, fructose-6P => ribose-5P (M00007)
Citrate cycle (TCA cycle, Krebs cycle) (M00009)
Ergocalciferol biosynthesis, FPP => ergosterol/ergocalciferol (M00102)
Proline biosynthesis, glutamate => proline (M00015)
Methionine biosynthesis, aspartate => homoserine => methionine (M00017)
Threonine biosynthesis, aspartate => homoserine => threonine (M00018)
Coenzyme A biosynthesis, pantothenate => CoA (M00120)
C5 isoprenoid biosynthesis, mevalonate pathway (M00095)
Assimilatory sulfate reduction, sulfate => H2S (M00176)
Cytochrome bc1 complex respiratory unit (M00151)
Cytochrome bc1 complex (M00152)
UDP-Glc biosynthesis, Glc => UDP-Glc (M00549)
N-glycosylation by oligosaccharyltransferase (M00072)
N-glycan precursor trimming (M00073)
N-glycan biosynthesis, high-mannose type (M00074)
Isoleucine biosynthesis, threonine => 2-oxobutanoate => isoleucine (M00570)
F-type ATPase, eukaryotes (M00158)
Leucine biosynthesis, 2-oxoisovalerate => 2-oxoisocaproate (M00432)
Fatty acid biosynthesis, initiation (M00082)
Fatty acid biosynthesis, elongation (M00083)
Pyruvate oxidation, pyruvate => acetyl-CoA (M00307)
Phosphatidylcholine (PC) biosynthesis, choline => PC (M00090)
Phosphatidylcholine (PC) biosynthesis, PE => PC (M00091)
Phosphatidylethanolamine (PE) biosynthesis, PA => PS => PE (M00093)
Ceramide biosynthesis (M00094)
Heme biosynthesis, animals and fungi, glycine => heme (M00868)
Fatty acid biosynthesis in mitochondria, fungi (M00874)
Arginine biosynthesis, ornithine => arginine (M00844)
Glycogen degradation, glycogen => glucose-6P (M00855)
Glycogen biosynthesis, glucose-1P => glycogen/starch (M00854)
Lipoic acid biosynthesis, eukaryotes, octanoyl-ACP => dihydrolipoyl-H (M00882)
Lipoic acid biosynthesis, octanoyl-CoA => dihydrolipoyl-E2 (M00884)
UDP-GlcNAc biosynthesis, eukaryotes, Fru-6P => UDP-GlcNAc (M00892)
Pyrimidine deoxyribonucleotide biosynthesis, UDP => dTTP (M00938)
Proline degradation, proline => glutamate (M00970)
Proline metabolism (M00972)
Riboflavin biosynthesis, fungi, GTP => riboflavin/FMN/FAD (M00911)
Pantothenate biosynthesis, 2-oxoisovalerate/spermine => pantothenate (M00913)
NAD biosynthesis, tryptophan => quinolinate => NAD (M00912)
Pyridoxal phosphate biosynthesis, R5P + glyceraldehyde-3P + glutamine => pyridoxal-P (M00916)
Thiamine biosynthesis, pyridoxal-5P => TMP/thiamine/TPP (M00898)
GDP-Man biosynthesis, Man => GDP-Man (M01015)
GDP-Man biosynthesis, Fru-6P => GDP-Man (M01000)
